A KEGG organism pathway
Organism: Chrysemys picta (western painted turtle) (Eukaryotes > Animals > Reptiles > Testudines) (part 1 of 3)
Projected from a reference pathway through KEGG orthologs, so not all of it need apply to this organism.

Reaction sequence 1
1) Glycine <=> 5-Aminolevulinate. Succinyl-CoA + Glycine <=> 5-Aminolevulinate + CoA + CO2 (R00830, EC 2.3.1.37). Catalysed by 5-aminolevulinate synthase: ALAS1 (101937796), ALAS2 (101953465).
2) 5-Aminolevulinate <=> Porphobilinogen. 2 5-Aminolevulinate <=> Porphobilinogen + 2 H2O (R00036, EC 4.2.1.24). Catalysed by porphobilinogen synthase: ALAD (101934612).
3) Porphobilinogen <=> Hydroxymethylbilane. 4 Porphobilinogen + H2O <=> Hydroxymethylbilane + 4 Ammonia (R00084, EC 2.5.1.61). Catalysed by hydroxymethylbilane synthase: VPS11 (101949147).
4) Hydroxymethylbilane <=> Uroporphyrinogen III. Hydroxymethylbilane <=> Uroporphyrinogen III + H2O (R03165, EC 4.2.1.75). Catalysed by uroporphyrinogen-III synthase: UROS (101934727).
5) Uroporphyrinogen III <=> Coproporphyrinogen III. Uroporphyrinogen III <=> Coproporphyrinogen III + 4 CO2 (R03197, EC 4.1.1.37). Catalysed by uroporphyrinogen decarboxylase: UROD (101931507).
6) Coproporphyrinogen III <=> Protoporphyrinogen IX. Coproporphyrinogen III + Oxygen <=> Protoporphyrinogen IX + 2 CO2 + 2 H2O (R03220, EC 1.3.3.3). Catalysed by coproporphyrinogen III oxidase: CPOX (101942211).
7) Protoporphyrinogen IX <=> Protoporphyrin. Protoporphyrinogen IX + 3 Oxygen <=> Protoporphyrin + 3 Hydrogen peroxide (R03222, EC 1.3.3.4). Catalysed by protoporphyrinogen/coproporphyrinogen III oxidase: PPOX (101944114).
8) Protoporphyrin <=> Heme. Protoporphyrin + Fe2+ <=> Heme + 2 H+ (R00310, EC 4.98.1.1). Catalysed by protoporphyrin/coproporphyrin ferrochelatase: FECH (101937201).

Reaction sequence 2
1) Acetyl-CoA <=> Acetoacetyl-CoA. 2 Acetyl-CoA <=> CoA + Acetoacetyl-CoA (R00238, EC 2.3.1.16, 2.3.1.9). Catalysed by acetyl-CoA C-acetyltransferase: ACAT1 (101940997), ACAT2 (101943329); acetyl-CoA acyltransferase 2: ACAA2 (101948785); acetyl-CoA acyltransferase: HADHB (101942506); acetyl-CoA acyltransferase 1: ACAA1 (101943221).
2) Acetoacetyl-CoA + Acetyl-CoA <=> (S)-3-Hydroxy-3-methylglutaryl-CoA. (S)-3-Hydroxy-3-methylglutaryl-CoA + CoA <=> Acetyl-CoA + H2O + Acetoacetyl-CoA (R01978, EC 2.3.3.10). Catalysed by hydroxymethylglutaryl-CoA synthase: HMGCS1 (101930770), HMGCS2 (101942883).
3) (S)-3-Hydroxy-3-methylglutaryl-CoA <=> (R)-Mevalonate. (R)-Mevalonate + CoA + 2 NADP+ <=> (S)-3-Hydroxy-3-methylglutaryl-CoA + 2 NADPH + 2 H+ (R02082, EC 1.1.1.34). Catalysed by hydroxymethylglutaryl-CoA reductase (NADPH): HMGCR (101931267).
4) (R)-Mevalonate <=> (R)-5-Phosphomevalonate. ATP + (R)-Mevalonate <=> ADP + (R)-5-Phosphomevalonate (R02245, EC 2.7.1.36). Catalysed by mevalonate kinase: MVK (101939185).
5) (R)-5-Phosphomevalonate <=> (R)-5-Diphosphomevalonate. ATP + (R)-5-Phosphomevalonate <=> ADP + (R)-5-Diphosphomevalonate (R03245, EC 2.7.4.2). Catalysed by phosphomevalonate kinase: PMVK (101930857).
6) (R)-5-Diphosphomevalonate <=> Isopentenyl diphosphate. ATP + (R)-5-Diphosphomevalonate <=> ADP + Orthophosphate + Isopentenyl diphosphate + CO2 (R01121, EC 4.1.1.33). Catalysed by diphosphomevalonate decarboxylase: MVD (101937073).
7) Isopentenyl diphosphate <=> Dimethylallyl diphosphate (R01123, EC 5.3.3.2). Catalysed by isopentenyl-diphosphate Delta-isomerase: IDI1 (101932042).

Reaction sequence 3
1) Dimethylallyl diphosphate + Isopentenyl diphosphate <=> Geranyl diphosphate. Dimethylallyl diphosphate + Isopentenyl diphosphate <=> Diphosphate + Geranyl diphosphate (R01658, EC 2.5.1.1). Catalysed by farnesyl diphosphate synthase: FDPS (101941324); geranylgeranyl diphosphate synthase, type III: GGPS1 (101934501).
2) Geranyl diphosphate + Isopentenyl diphosphate <=> trans,trans-Farnesyl diphosphate. Geranyl diphosphate + Isopentenyl diphosphate <=> Diphosphate + trans,trans-Farnesyl diphosphate (R02003, EC 2.5.1.10). Catalysed by farnesyl diphosphate synthase: FDPS; geranylgeranyl diphosphate synthase, type III: GGPS1.
3) trans,trans-Farnesyl diphosphate + Isopentenyl diphosphate <=> Geranylgeranyl diphosphate. trans,trans-Farnesyl diphosphate + Isopentenyl diphosphate <=> Diphosphate + Geranylgeranyl diphosphate (R02061, EC 2.5.1.29). Catalysed by geranylgeranyl diphosphate synthase, type III: GGPS1.

Reaction sequence 4 (genes listed for only part of it)
1) trans,trans-Farnesyl diphosphate <=> Presqualene diphosphate. 2 trans,trans-Farnesyl diphosphate <=> Diphosphate + Presqualene diphosphate (R00702, EC 2.5.1.21). Catalysed by farnesyl-diphosphate farnesyltransferase: FDFT1 (101942357), 101942618.
2) Presqualene diphosphate <=> Squalene. Presqualene diphosphate + NADPH + H+ <=> Diphosphate + Squalene + NADP+ (R02872, EC 2.5.1.21). Catalysed by farnesyl-diphosphate farnesyltransferase: FDFT1, 101942618.
3) Squalene <=> (S)-2,3-Epoxysqualene. Squalene + Oxygen + [Reduced NADPH---hemoprotein reductase] <=> (S)-2,3-Epoxysqualene + [Oxidized NADPH---hemoprotein reductase] + H2O (R02874, EC 1.14.14.17). Catalysed by squalene monooxygenase: SQLE (101943545).
4) (S)-2,3-Epoxysqualene <=> Lanosterol. Reaction R03199. No gene is listed for this step.
5) Lanosterol <=> 4,4-Dimethyl-5alpha-cholesta-8,14,24-trien-3beta-ol. Lanosterol + 3 [Reduced NADPH---hemoprotein reductase] + 3 Oxygen <=> 4,4-Dimethyl-5alpha-cholesta-8,14,24-trien-3beta-ol + Formate + 3 [Oxidized NADPH---hemoprotein reductase] + 4 H2O (R05640, EC 1.14.14.154). Catalysed by sterol 14alpha-demethylase: 101934931.
6) 4,4-Dimethyl-5alpha-cholesta-8,14,24-trien-3beta-ol <=> 14-Demethyllanosterol. 14-Demethyllanosterol + NADP+ <=> 4,4-Dimethyl-5alpha-cholesta-8,14,24-trien-3beta-ol + NADPH + H+ (R05639, EC 1.3.1.70). Catalysed by Delta14-sterol reductase: TM7SF2 (101938344); Delta14-sterol reductase (lamin-B receptor): LBR (101937424).
7) 14-Demethyllanosterol <=> 4alpha-Methylzymosterol-4-carboxylate. 14-Demethyllanosterol + 6 Ferrocytochrome b5 + 3 Oxygen + 6 H+ <=> 4alpha-Methylzymosterol-4-carboxylate + 6 Ferricytochrome b5 + 4 H2O (R07509, EC 1.14.18.9). Catalysed by methylsterol monooxygenase: MSMO1 (101942968).
8) 4alpha-Methylzymosterol-4-carboxylate <=> 3-Keto-4-methylzymosterol. 4alpha-Methylzymosterol-4-carboxylate + NADP+ <=> 3-Keto-4-methylzymosterol + NADPH + H+ + CO2 (R07494, EC 1.1.1.170). Catalysed by sterol-4alpha-carboxylate 3-dehydrogenase (decarboxylating): ZNF185 (101937255), NSDHL (112058643).
9) 3-Keto-4-methylzymosterol <=> 4alpha-Methylzymosterol. 3-Keto-4-methylzymosterol + NADPH + H+ <=> 4alpha-Methylzymosterol + NADP+ (R07495, EC 1.1.1.270). Catalysed by 17beta-estradiol 17-dehydrogenase / 3beta-hydroxysteroid 3-dehydrogenase: HSD17B7 (101953232).
10) 4alpha-Methylzymosterol <=> 4alpha-Carboxy-5alpha-cholesta-8,24-dien-3beta-ol. 4alpha-Methylzymosterol + 6 Ferrocytochrome b5 + 3 Oxygen + 6 H+ <=> 4alpha-Carboxy-5alpha-cholesta-8,24-dien-3beta-ol + 6 Ferricytochrome b5 + 4 H2O (R12403, EC 1.14.18.9). Catalysed by methylsterol monooxygenase: MSMO1.
11) 4alpha-Carboxy-5alpha-cholesta-8,24-dien-3beta-ol <=> Zymosterone. 4alpha-Carboxy-5alpha-cholesta-8,24-dien-3beta-ol + NADP+ <=> Zymosterone + NADPH + H+ + CO2 (R12404, EC 1.1.1.170). Catalysed by sterol-4alpha-carboxylate 3-dehydrogenase (decarboxylating): ZNF185, NSDHL.
12) Zymosterone <=> Zymosterol. Zymosterone + NADPH + H+ <=> Zymosterol + NADP+ (R12405, EC 1.1.1.270). Catalysed by 17beta-estradiol 17-dehydrogenase / 3beta-hydroxysteroid 3-dehydrogenase: HSD17B7.
13) Zymosterol <=> Fecosterol. Reaction R04427. No gene is listed for this step.
14) Fecosterol => Episterol. Reaction R07497. No gene is listed for this step.
15) Episterol <=> 5-Dehydroepisterol. Episterol + 2 Ferrocytochrome b5 + Oxygen + 2 H+ <=> 5-Dehydroepisterol + 2 Ferricytochrome b5 + 2 H2O (R07491, EC 1.14.19.20). Catalysed by Delta7-sterol 5-desaturase: SC5D (101952975).
16) 5-Dehydroepisterol <=> Ergosta-5,7,22,24(28)-tetraen-3beta-ol. Reaction R07506. No gene is listed for this step.
17) Ergosta-5,7,22,24(28)-tetraen-3beta-ol <=> Ergosterol. Reaction R05641. No gene is listed for this step.
18) Ergosterol => Vitamin D2. Ergosterol + hn <=> Vitamin D2 (R03677). Non-enzymatic.

Reaction sequence 5 (genes listed for only part of it)
1) D-Ribulose 1,5-bisphosphate <=> 2-Phosphoglycolate + 3-Phospho-D-glycerate. Reaction R03140. No gene is listed for this step.
2) 2-Phosphoglycolate <=> Glycolate. 2-Phosphoglycolate + H2O <=> Glycolate + Orthophosphate (R01334, EC 3.1.3.18). Catalysed by phosphoglycolate phosphatase: PGP (101944442).
3) Glycolate + Oxygen <=> Glyoxylate + Hydrogen peroxide (R00475, EC 1.1.3.15). Catalysed by (S)-2-hydroxy-acid oxidase: HAO1 (101933199), HAO2 (101946672).
4) Hydrogen peroxide <=> Oxygen. 2 Hydrogen peroxide <=> Oxygen + 2 H2O (R00009, EC 1.11.1.6). Catalysed by catalase: CAT (101937020).
5) From the product of step 3: Glyoxylate + L-Glutamate <=> 2-Oxoglutarate + Glycine. Glycine + 2-Oxoglutarate <=> Glyoxylate + L-Glutamate (R00372, EC 2.6.1.44). Catalysed by alanine-glyoxylate transaminase / (R)-3-amino-2-methylpropionate-pyruvate transaminase: AGXT2 (101937486); alanine-glyoxylate transaminase / serine-glyoxylate transaminase / serine-pyruvate transaminase: AGXT (101942906).
- Alternative to step 5: Glyoxylate => Glycine. L-Alanine + Glyoxylate <=> Pyruvate + Glycine (R00369, EC 2.6.1.44). Catalysed by alanine-glyoxylate transaminase / (R)-3-amino-2-methylpropionate-pyruvate transaminase: AGXT2; alanine-glyoxylate transaminase / serine-glyoxylate transaminase / serine-pyruvate transaminase: AGXT.
6) Glycine <=> L-Serine. 5,10-Methylenetetrahydrofolate + Glycine + H2O <=> Tetrahydrofolate + L-Serine (R00945, EC 2.1.2.1). Catalysed by glycine hydroxymethyltransferase: SHMT2 (101945416), SHMT1 (101948180).
7) L-Serine + Glyoxylate <=> Hydroxypyruvate + Glycine (R00588, EC 2.6.1.45). Catalysed by alanine-glyoxylate transaminase / serine-glyoxylate transaminase / serine-pyruvate transaminase: AGXT.
8) Hydroxypyruvate <=> D-Glycerate. D-Glycerate + NAD+ <=> Hydroxypyruvate + NADH + H+ (R01388, EC 1.1.1.81). Catalysed by glyoxylate/hydroxypyruvate reductase: GRHPR (101939051), 101940973. Alternatively: D-Glycerate + NADP+ <=> Hydroxypyruvate + NADPH + H+ (R01392, EC 1.1.1.79, 1.1.1.81). Catalysed by glyoxylate/hydroxypyruvate reductase: GRHPR, 101940973.
9) D-Glycerate <=> 3-Phospho-D-glycerate. Reaction R01514. No gene is listed for this step.
10) From the product of step 7: Glycine <=> Ammonia. Glycine + Tetrahydrofolate + NAD+ <=> 5,10-Methylenetetrahydrofolate + Ammonia + CO2 + NADH + H+ (R01221, EC 1.4.1.27). Catalysed by glycine cleavage system P protein (glycine dehydrogenase): GLDC (101932791); dihydrolipoyl dehydrogenase: DLD (101942826); glycine cleavage system T protein (aminomethyltransferase): AMT (101931894); glycine cleavage system H protein: GCSH (101935456).

Reaction sequence 6 (genes listed for only part of it)
1) Ammonia <=> L-Glutamine. ATP + L-Glutamate + Ammonia <=> ADP + Orthophosphate + L-Glutamine (R00253, EC 6.3.1.2). Catalysed by glutamine synthetase: GLUL (101939162), 101945891.
2) L-Glutamine <=> Carbamoyl phosphate. 2 ATP + L-Glutamine + HCO3- + H2O <=> 2 ADP + Orthophosphate + L-Glutamate + Carbamoyl phosphate (R00575, EC 6.3.5.5). Catalysed by carbamoyl-phosphate synthase / aspartate carbamoyltransferase / dihydroorotase: CAD (101931696).
3) Carbamoyl phosphate <=> L-Citrulline. Carbamoyl phosphate + L-Ornithine <=> Orthophosphate + L-Citrulline (R01398, EC 2.1.3.3). Catalysed by ornithine carbamoyltransferase: OTC (101953966).
4) L-Citrulline <=> N-(L-Arginino)succinate. ATP + L-Citrulline + L-Aspartate <=> AMP + Diphosphate + N-(L-Arginino)succinate (R01954, EC 6.3.4.5). Catalysed by argininosuccinate synthase: ASS1 (101937917).
5) N-(L-Arginino)succinate <=> L-Arginine. N-(L-Arginino)succinate <=> Fumarate + L-Arginine (R01086, EC 4.3.2.1). Catalysed by argininosuccinate lyase: ASL (101931340).
6) L-Arginine <=> CO2 + Ammonia. Reaction R13308. No gene is listed for this step.

Reaction sequence 7 (genes listed for only part of it)
1) Acetyl-CoA + Oxaloacetate <=> Citrate. Citrate + CoA <=> Acetyl-CoA + H2O + Oxaloacetate (R00351, EC 2.3.3.1). Catalysed by citrate synthase: CS (101938248).
2) Citrate <=> cis-Aconitate. Citrate <=> cis-Aconitate + H2O (R01325, EC 4.2.1.3). Catalysed by aconitate hydratase: ACO2 (101942297), ACO1 (101952327).
3) cis-Aconitate <=> Isocitrate. Isocitrate <=> cis-Aconitate + H2O (R01900, EC 4.2.1.3). Catalysed by aconitate hydratase: ACO2, ACO1.
4) Isocitrate <=> Glyoxylate. Reaction R00479. No gene is listed for this step.
5) Acetyl-CoA + Glyoxylate => (S)-Malate. Reaction R00472 or R00473 then R10612. No gene is listed for this step.
6) (S)-Malate <=> Oxaloacetate. (S)-Malate + NAD+ <=> Oxaloacetate + NADH + H+ (R00342, EC 1.1.1.37). Catalysed by malate dehydrogenase: MDH1 (101947638); malate dehydrogenase: MDH2 (101934562).

Further reactions
- Obtusifoliol <=> 4alpha-Methyl-5alpha-ergosta-8,14,24(28)-trien-3beta-ol. Obtusifoliol + 3 [Reduced NADPH---hemoprotein reductase] + 3 Oxygen <=> 4alpha-Methyl-5alpha-ergosta-8,14,24(28)-trien-3beta-ol + Formate + 3 [Oxidized NADPH---hemoprotein reductase] + 4 H2O (R05731, EC 1.14.14.154). Catalysed by sterol 14alpha-demethylase: 101934931.
- 4alpha-Methyl-5alpha-ergosta-8,14,24(28)-trien-3beta-ol <=> 4alpha-Methylfecosterol. 4alpha-Methyl-5alpha-ergosta-8,14,24(28)-trien-3beta-ol + NADPH + H+ <=> 4alpha-Methylfecosterol + NADP+ (R07483, EC 1.3.1.70). Catalysed by Delta14-sterol reductase: TM7SF2.
- 4alpha-Methylfecosterol <=> 24-Methylenelophenol (R07484, EC 5.3.3.5). Catalysed by cholestenol Delta-isomerase: EBP (101949826).
- Delta7-Avenasterol <=> 5-Dehydroavenasterol. Delta7-Avenasterol + 2 Ferrocytochrome b5 + Oxygen + 2 H+ <=> 5-Dehydroavenasterol + 2 Ferricytochrome b5 + 2 H2O (R07486, EC 1.14.19.20). Catalysed by Delta7-sterol 5-desaturase: SC5D.
- 5-Dehydroavenasterol <=> Isofucosterol (R07487, EC 1.3.1.21). Catalysed by 7-dehydrocholesterol reductase: DHCR7 (101947621).
- Isofucosterol <=> beta-Sitosterol. Isofucosterol + NADPH + H+ <=> beta-Sitosterol + NADP+ (R07488, EC 1.3.1.-). Catalysed by Delta24-sterol reductase: DHCR24 (101948257).
- 5-Dehydroepisterol <=> 24-Methylenecholesterol (R07492, EC 1.3.1.21). Catalysed by 7-dehydrocholesterol reductase: DHCR7.
- 24-Methylenecholesterol <=> Campesterol. 24-Methylenecholesterol + NADPH + H+ <=> Campesterol + NADP+ (R07493, EC 1.3.1.-). Catalysed by Delta24-sterol reductase: DHCR24.
- OPC8-CoA <=> trans-2-Enoyl-OPC8-CoA. OPC8-CoA + FAD <=> trans-2-Enoyl-OPC8-CoA + FADH2 (R07888, EC 1.3.3.6). Catalysed by acyl-CoA oxidase: ACOX3 (101934853), ACOX1 (101943673).
- 3-Oxo-OPC8-CoA <=> OPC6-CoA. OPC6-CoA + Acetyl-CoA <=> CoA + 3-Oxo-OPC8-CoA (R07891, EC 2.3.1.16). Catalysed by acetyl-CoA acyltransferase 1: ACAA1.
- OPC6-CoA <=> trans-2-Enoyl-OPC6-CoA. OPC6-CoA + FAD <=> trans-2-Enoyl-OPC6-CoA + FADH2 (R07892, EC 1.3.3.6). Catalysed by acyl-CoA oxidase: ACOX3, ACOX1.
- 3-Oxo-OPC6-CoA <=> OPC4-CoA. OPC4-CoA + Acetyl-CoA <=> CoA + 3-Oxo-OPC6-CoA (R07895, EC 2.3.1.16). Catalysed by acetyl-CoA acyltransferase 1: ACAA1.
- OPC4-CoA <=> trans-2-Enoyl-OPC4-CoA. OPC4-CoA + FAD <=> trans-2-Enoyl-OPC4-CoA + FADH2 (R07896, EC 1.3.3.6). Catalysed by acyl-CoA oxidase: ACOX3, ACOX1.
- 3-Oxo-OPC4-CoA <=> (+)-7-Isojasmonic acid CoA. (+)-7-Isojasmonic acid CoA + Acetyl-CoA <=> CoA + 3-Oxo-OPC4-CoA (R07899, EC 2.3.1.16). Catalysed by acetyl-CoA acyltransferase 1: ACAA1.
- 3-Methyl-2-oxobutanoic acid <=> L-Valine. L-Valine + 2-Oxoglutarate <=> 3-Methyl-2-oxobutanoic acid + L-Glutamate (R01214, EC 2.6.1.42). Catalysed by branched-chain amino acid aminotransferase: BCAT1 (101931770).
- (S)-3-Methyl-2-oxopentanoic acid <=> L-Isoleucine. L-Isoleucine + 2-Oxoglutarate <=> (S)-3-Methyl-2-oxopentanoic acid + L-Glutamate (R02199, EC 2.6.1.42). Catalysed by branched-chain amino acid aminotransferase: BCAT1.
- L-Glutamate <=> L-Glutamyl-tRNA(Glu). tRNA(Glu) + L-Glutamate + ATP <=> L-Glutamyl-tRNA(Glu) + Diphosphate + AMP (R05578, EC 6.1.1.17). Catalysed by glutamyl-tRNA synthetase: EARS2 (101948108); bifunctional glutamyl/prolyl-tRNA synthetase: EPRS1 (101945149).
- alpha-D-Sedoheptulopyranose 7-phosphate <=> 2-epi-5-epi-Valiolone. alpha-D-Sedoheptulopyranose 7-phosphate <=> 2-epi-5-epi-Valiolone + Orthophosphate (R10937, EC 4.2.3.152). Catalysed by 2-epi-5-epi-valiolone synthase: 101935311.
- Riboflavin <=> FMN. ATP + Riboflavin <=> ADP + FMN (R00549, EC 2.7.1.26). Catalysed by riboflavin kinase: RFK (101952502).
- FMN <=> FAD. ATP + FMN <=> Diphosphate + FAD (R00161, EC 2.7.7.2). Catalysed by FAD synthetase: FLAD1 (101952263).
- 4-Hydroxybenzoate + all-trans-Polyprenyl diphosphate <=> 4-Hydroxy-3-polyprenylbenzoate. all-trans-Polyprenyl diphosphate + 4-Hydroxybenzoate <=> 4-Hydroxy-3-polyprenylbenzoate + Diphosphate (R05000, EC 2.5.1.39). Catalysed by 4-hydroxybenzoate polyprenyltransferase: COQ2 (101951869).
- 2-Methoxy-6-all-trans-polyprenyl-1,4-benzoquinol <=> 5-Methoxy-2-methyl-3-(all-trans-polyprenyl)benzene-1,4-diol. S-Adenosyl-L-methionine + 2-Methoxy-6-all-trans-polyprenyl-1,4-benzoquinol <=> S-Adenosyl-L-homocysteine + 5-Methoxy-2-methyl-3-(all-trans-polyprenyl)benzene-1,4-diol (R09737, EC 2.1.1.201). Catalysed by 2-methoxy-6-polyprenyl-1,4-benzoquinol methylase: COQ5 (101937336).
- 5-Methoxy-2-methyl-3-(all-trans-polyprenyl)benzene-1,4-diol <=> 3-Demethylubiquinol. 5-Methoxy-2-methyl-3-(all-trans-polyprenyl)benzene-1,4-diol + Reduced acceptor + Oxygen <=> 3-Demethylubiquinol + Acceptor + H2O (R12067, EC 1.14.99.60). Catalysed by 3-demethoxyubiquinol 3-hydroxylase: COQ7 (101946060).
- D-Fructose 6-phosphate <=> D-Mannose 6-phosphate. D-Mannose 6-phosphate <=> D-Fructose 6-phosphate (R00772, EC 5.3.1.8). Catalysed by mannose-6-phosphate isomerase: MPI (101940080).
- D-Mannose 6-phosphate <=> D-Mannose 1-phosphate (R01818, EC 5.4.2.8). Catalysed by phosphomannomutase: PMM2 (101935371), PMM1 (101944216).
- D-Mannose 1-phosphate <=> GDP-mannose. GTP + D-Mannose 1-phosphate <=> Diphosphate + GDP-mannose (R00885, EC 2.7.7.13). Catalysed by mannose-1-phosphate guanylyltransferase: GMPPB (101934259), GMPPA (101940669), 101943830.
- L-Galactose <=> L-Galactono-1,4-lactone. L-Galactose + NAD+ <=> L-Galactono-1,4-lactone + NADH + H+ (R07675, EC 1.1.1.122). Catalysed by D-threo-aldose 1-dehydrogenase: HSD17B14 (101948853).
- L-Methionine <=> S-Adenosyl-L-methionine. Orthophosphate + Diphosphate + S-Adenosyl-L-methionine <=> ATP + L-Methionine + H2O (R00177, EC 2.5.1.6). Catalysed by S-adenosylmethionine synthetase: MAT1A (101935087), MAT2A (101940126), MAT2B (101941210), 101944417.
- L-Tryptophan <=> Tryptamine. L-Tryptophan <=> Tryptamine + CO2 (R00685, EC 4.1.1.105, 4.1.1.28). Catalysed by aromatic-L-amino-acid/L-tryptophan decarboxylase: DDC (101939746).
- Amylose <=> Starch (R02110, EC 2.4.1.18). Catalysed by 1,4-alpha-glucan branching enzyme: GBE1 (101949708).
- L-Aspartate <=> beta-Alanine. L-Aspartate <=> beta-Alanine + CO2 (R00489, EC 4.1.1.11, 4.1.1.15). Catalysed by glutamate decarboxylase: GAD1 (101932130), 101935566, GAD2 (101949860); sulfinoalanine decarboxylase / aspartate 1-decarboxylase: GADL1 (101935779), CSAD (101946301).
- dTDP-glucose <=> dTDP-4-oxo-6-deoxy-D-glucose. dTDP-glucose <=> dTDP-4-oxo-6-deoxy-D-glucose + H2O (R06513, EC 4.2.1.46). Catalysed by dTDP-glucose 4,6-dehydratase: TGDS (101934358).
- Phenylpyruvate <=> L-Phenylalanine. L-Phenylalanine + 2-Oxoglutarate <=> Phenylpyruvate + L-Glutamate (R00694, EC 2.6.1.1, 2.6.1.5). Catalysed by tyrosine aminotransferase: TAT (101940425); aspartate aminotransferase, cytoplasmic: GOT1L1 (101946274), GOT1 (101951211); aspartate aminotransferase, mitochondrial: GOT2 (101953126).
- 24-Methylenecholesterol <=> 24-epi-Campesterol. 24-Methylenecholesterol + NADPH + H+ <=> 24-epi-Campesterol + NADP+ (R11096, EC 1.3.1.-). Catalysed by Delta24-sterol reductase: DHCR24.
- trans,trans-Farnesyl diphosphate <=> ditrans,polycis-Polyprenyl diphosphate. trans,trans-Farnesyl diphosphate + n Isopentenyl diphosphate <=> ditrans,polycis-Polyprenyl diphosphate + n Diphosphate (R05556, EC 2.5.1.87). Catalysed by ditrans,polycis-polyprenyl diphosphate synthase: DHDDS (101949942); dehydrodolichyl diphosphate syntase complex subunit NUS1: NUS1 (101946143).
- trans,trans-Farnesyl diphosphate <=> all-trans-Decaprenyl diphosphate. trans,trans-Farnesyl diphosphate + 7 Isopentenyl diphosphate <=> all-trans-Decaprenyl diphosphate + 7 Diphosphate (R09249, EC 2.5.1.91). Catalysed by decaprenyl-diphosphate synthase subunit 1: PDSS1 (101954078); decaprenyl-diphosphate synthase subunit 2: PDSS2 (101947734).
- trans,trans-Farnesyl diphosphate <=> S-Farnesyl protein. trans,trans-Farnesyl diphosphate + Protein-cysteine <=> S-Farnesyl protein + Diphosphate (R09844, EC 2.5.1.58). Catalysed by protein farnesyltransferase subunit beta: FNTB (101938834); protein farnesyltransferase/geranylgeranyltransferase type-1 subunit alpha: FNTA (101934158).
- S-Farnesyl protein <=> Protein C-terminal S-farnesyl-L-cysteine. S-Farnesyl protein + H2O <=> Protein C-terminal S-farnesyl-L-cysteine + Peptide (R09845, EC 3.4.24.84). Catalysed by STE24 endopeptidase: ZMPSTE24 (101941073); intramembrane prenyl-peptidase: RCE1 (101941067).
- Protein C-terminal S-farnesyl-L-cysteine <=> Protein C-terminal S-farnesyl-L-cysteine methyl ester. S-Adenosyl-L-methionine + Protein C-terminal S-farnesyl-L-cysteine <=> S-Adenosyl-L-homocysteine + Protein C-terminal S-farnesyl-L-cysteine methyl ester (R04496, EC 2.1.1.100). Catalysed by protein-S-isoprenylcysteine O-methyltransferase: ICMT (101940078).
- Farnesylcysteine <=> 2-trans,6-trans-Farnesal. Farnesylcysteine + Oxygen + H2O <=> 2-trans,6-trans-Farnesal + L-Cysteine + Hydrogen peroxide (R09562, EC 1.8.3.5, 1.8.3.6). Catalysed by prenylcysteine oxidase / farnesylcysteine lyase: PCYOX1 (101941069).
- Lanosterol <=> 4,4-Dimethyl-5alpha-cholesta-8,14,24-trien-3beta-ol. Lanosterol + 6 Reduced ferredoxin + 6 H+ + 3 Oxygen <=> 4,4-Dimethyl-5alpha-cholesta-8,14,24-trien-3beta-ol + Formate + 6 Oxidized ferredoxin + 4 H2O (R12323, EC 1.14.15.36). Catalysed by sterol 14alpha-demethylase: 101934931.
- Zymosterol <=> 5alpha-Cholest-8-en-3beta-ol. Zymosterol + NADPH + H+ <=> 5alpha-Cholest-8-en-3beta-ol + NADP+ (R07498, EC 1.3.1.72). Catalysed by Delta24-sterol reductase: DHCR24.
- Acyl-carrier protein + Malonyl-CoA <=> Malonyl-[acyl-carrier protein]. Malonyl-CoA + Acyl-carrier protein <=> CoA + Malonyl-[acyl-carrier protein] (R01626, EC 2.3.1.39). Catalysed by [acyl-carrier-protein] S-malonyltransferase: MCAT (101931972).
- Acetyl-CoA + Oxaloacetate <=> Citrate. ATP + Citrate + CoA <=> ADP + Orthophosphate + Acetyl-CoA + Oxaloacetate (R00352, EC 2.3.3.8). Catalysed by ATP citrate (pro-S)-lyase: ACLY (101941763).
- Acetyl-CoA <=> Malonyl-CoA. ATP + Acetyl-CoA + HCO3- <=> ADP + Orthophosphate + Malonyl-CoA (R00742, EC 6.4.1.2). Catalysed by acetyl-CoA carboxylase / biotin carboxylase 2: ACACB (101941488); acetyl-CoA carboxylase / biotin carboxylase 1: ACACA (101937007).
- Acetaldehyde <=> Acetate. Acetaldehyde + NAD+ + H2O <=> Acetate + NADH + H+ (R00710, EC 1.2.1.3). Catalysed by aldehyde dehydrogenase (NAD+): ALDH3A2 (101940558), ALDH16A1 (101950187), ALDH2 (101952242); aldehyde dehydrogenase family 9 member A1: ALDH9A1 (101934924); aldehyde dehydrogenase family 7 member A1: ALDH7A1 (101937973).
- Acetate <=> Acetyl-CoA. ATP + Acetate + CoA <=> AMP + Diphosphate + Acetyl-CoA (R00235, EC 6.2.1.1). Catalysed by acetyl-CoA synthetase: ACSS2 (101934135), ACSS1 (101937635), 101953820.
- Propanoyl-CoA + Acetyl-CoA <=> 2-Methylacetoacetyl-CoA. Propanoyl-CoA + Acetyl-CoA <=> CoA + 2-Methylacetoacetyl-CoA (R00927, EC 2.3.1.16). Catalysed by acetyl-CoA acyltransferase 2: ACAA2; acetyl-CoA acyltransferase: HADHB; acetyl-CoA acyltransferase 1: ACAA1.
- cis-beta-D-Glucosyl-2-hydroxycinnamate <=> cis-2-Hydroxycinnamate. cis-beta-D-Glucosyl-2-hydroxycinnamate + H2O <=> cis-2-Hydroxycinnamate + D-Glucose (R04998, EC 3.2.1.21). Catalysed by beta-glucosidase: 101944471; beta-glucosidase: 101946141.
- Very-long-chain acyl-CoA + Malonyl-CoA <=> Very-long-chain 3-oxoacyl-CoA. Very-long-chain acyl-CoA + Malonyl-CoA <=> Very-long-chain 3-oxoacyl-CoA + CO2 + CoA (R10825, EC 2.3.1.199). Catalysed by elongation of very long chain fatty acids protein 6: ELOVL6 (101935789), ELOVL3 (103306322); elongation of very long chain fatty acids protein 2: ELOVL2 (101939130); elongation of very long chain fatty acids protein 5: ELOVL5 (101936469); elongation of very long chain fatty acids protein 1: ELOVL1 (101939683); elongation of very long chain fatty acids protein 4: 101936216, ELOVL4 (101945122); elongation of very long chain fatty acids protein 7: ELOVL7 (101939673).
- Malonyl-CoA <=> Dodecanoyl-[acyl-carrier protein]. Malonyl-CoA + Acetyl-CoA <=> Dodecanoyl-[acyl-carrier protein] (R11671). Catalysed by [acyl-carrier-protein] S-malonyltransferase: MCAT.
- 4-Hydroxybenzoate + all-trans-Nonaprenyl diphosphate <=> 3-Nonaprenyl-4-hydroxybenzoate. all-trans-Nonaprenyl diphosphate + 4-Hydroxybenzoate <=> Diphosphate + 3-Nonaprenyl-4-hydroxybenzoate (R07273, EC 2.5.1.39). Catalysed by 4-hydroxybenzoate polyprenyltransferase: COQ2.
- (9Z,12Z,15Z)-Octadecatrienoic acid <=> Stearidonic acid. (9Z,12Z,15Z)-Octadecatrienoic acid + Reduced acceptor + Oxygen <=> Stearidonic acid + Acceptor + 2 H2O (R07861, EC 1.14.19.-). Catalysed by acyl-CoA 6-desaturase (Delta-6 desaturase): FADS2 (101936434).
- L-Aspartate <=> Oxaloacetate. L-Aspartate + 2-Oxoglutarate <=> Oxaloacetate + L-Glutamate (R00355, EC 2.6.1.1). Catalysed by aspartate aminotransferase, cytoplasmic: GOT1L1, GOT1; aspartate aminotransferase, mitochondrial: GOT2.
- Pyruvate <=> Phosphoenolpyruvate. ATP + Pyruvate <=> ADP + Phosphoenolpyruvate (R00200, EC 2.7.1.40). Catalysed by pyruvate kinase: PKM (101953167); pyruvate kinase isozymes R/L: PKLR (101940854).

This pathway is Biosynthesis of secondary metabolites - Chrysemys picta (western painted turtle).
KEGG pathway cpic01110
Class: Pathway map
